One subsystem of panLactobacillus_crispatus (korem-lab/pymgpipe), a genome-scale metabolic model of an organism or community that the file does not name: 6 reactions.

1. Biotin-amide amidohydrolase
   Biotin amide + H2O <-> Biotin + Ammonium  (cytosol)

2. Biotin-[Acetyl Coenzyme A-Carboxylase] Ligase, EC 6.2.1.11, 6.3.4.10, 6.3.4.11
   ATP + Biotin + H+ -> Biotinyl-5-AMP + Diphosphate  (cytosol)

3. biotin-[acetyl-CoA-carboxylase] ligase, irreversible
   Biotinyl-5-AMP + Diphosphate -> ATP + Biotin + H+  (cytosol)

4. Holocarboxylase Synthestase (Biotin Protein Ligase)
   Apocarboxylase (Lys residue) + Biotinyl-5-AMP -> AMP + Holocarboxylase (biotin covalent bound to Lys residue of apoC) + H+  (cytosol)

5. biotin-carboxyl-carrier-protein:carbon-dioxide ligase (ADP-forming)
   Holocarboxylase (biotin covalent bound to Lys residue of apoC) + ATP + Bicarbonate -> ADP + Carboxybiotin-carboxyl-carrier protein + H+ + phosphate  (cytosol)

6. Biotinidase (Biotin), EC 3.5.1.12
   Biocytin + H2O -> Biotin + L-lysine  (cytosol)

Subsystem: Biotin metabolism